Organism: Bos taurus
Category: Metabolite Pathway / Metabolic
Propagated by homology from SMP0042598

## Summary
A triglyceride (TG, triacylglycerol, TAG, or triacylglyceride) is an ester derived from glycerol and three fatty acids. Triglycerides are the main constituents of body fat in humans and other animals, as well as vegetable fat. They are also present in the blood to enable the bidirectional transference of adipose fat and blood glucose from the liver, and are a major component of human skin oils. (Wikipedia) De novo biosynthesis of triglycerides is also known as the phosphatidic acid pathway, and it is mainly associated with the liver and adipose tissue. All membrane-localized enzymes are coloured dark green in the image. First, dihydroxyacetone phosphate (or glycerone phosphate) from glycolysis is used by the cytosolic enzyme glycerol-3-phosphate dehydrogenase [NAD(+)] to synthesize sn-glycerol 3-phosphate. Second, the mitochondrial outer membrane enzyme glycerol-3-phosphate acyltransferase esterifies an acyl-group to the sn-1 position of sn-glycerol 3-phosphate to form 1-acyl-sn-glycerol 3-phosphate (lysophosphatidic acid or LPA). The next three steps are localized to the endoplasmic reticulum membrane. The enzyme 1-acyl-sn-glycerol-3-phosphate acyltransferase converts LPA into phosphatidic acid (1,2-diacyl-sn-glycerol 3-phosphate) by esterifying an acyl-group to the sn-2 position of the glycerol backbone. Next, magnesium-dependent phosphatidate phosphatase catalyzes the conversion of phosphatidic acid into diacylglycerol. Last, the enzyme diacylglycerol O-acyltransferase synthesizes triacylglycerol from diacylglycerol and a fatty acyl-CoA.

## Reactions among these elements
1. PA(i-24:0/16:0) + Water => DG(i-24:0/16:0/0:0) + Phosphate; catalysed by Phosphatidate phosphatase
2. DG(i-24:0/16:0/0:0) + Tetradecanoyl-CoA  => TG(i-24:0/16:0/14:0) + Coenzyme A; catalysed by Diacylglycerol O-acyltransferase
3. Dihydroxyacetone phosphate + NADH => Glycerol 3-phosphate + NAD; catalysed by Glycerol-3-phosphate dehydrogenase [NAD(+)], cytoplasmic (GPD1)
4. Isotetracosanoyl-CoA + Glycerol 3-phosphate => Coenzyme A + LysoPA(i-24:0/0:0); catalysed by Glycerol-3-phosphate acyltransferase (GNPAT)

## Proteins
Glycerol-3-phosphate dehydrogenase [NAD(+)], cytoplasmic (GPD1, Q5EA88)

## Metabolites
Coenzyme A; DG(i-24:0/16:0/0:0); Dihydroxyacetone phosphate; Glycerol 3-phosphate; Hydrogen Ion; Isotetracosanoyl-CoA; LysoPA(i-24:0/0:0); NAD; NADH; PA(i-24:0/16:0); Phosphate; Tetradecanoyl-CoA ; TG(i-24:0/16:0/14:0); Water

## References
PMID 16305752, PMID 16276094, PMID 11860120, PMID 19393038, PMID 11827942, PMID 12077321

Pathway: De Novo Triacylglycerol Biosynthesis TG(i-24:0/16:0/14:0) (SMP0165806)